AGORA2 Bifidobacterium breve MCC 1340: Vitamin B2 metabolism
Organism: Bifidobacterium breve MCC 1340
5 reactions and 5 genes.

- 4 Fe2+ + 4 H+ + O2 → 4 Fe3+ + 2 H2O in the cytosol. Ferroxidase (EC 1.16.3.1), encoded by BBM1340_RS03480.
- ATP + GTP → AMP + Guanosine 3-diphosphate 5-triphosphate + H+ in the cytosol. GTP diphosphokinase (EC 2.7.6.5), encoded by BBM1340_RS08270 or BBM1340_RS08115.
- H2O + NMN → phosphate + N-Ribosylnicotinamide in the cytosol. 5-Nucleotidase (dTMP) (EC 3.1.3.35, 3.1.3.5, 3.1.3.89), encoded by BBM1340_RS08540.
- ATP + Riboflavin → ADP + FMN + H+ in the cytosol. Riboflavin Kinase (EC 2.7.1.26), encoded by BBM1340_RS01260 and BBM1340_RS01260.
- ATP + FMN + H+ → FAD + Diphosphate in the cytosol. FMN Adenylyltransferase (EC 2.7.7.2), encoded by BBM1340_RS01260 and BBM1340_RS01260.